Fatty acid oxidation in an organism or community that the file does not name (part 2 of 3)
Subsystem of Skeletal Muscle ['T1(81384)'] (ACabbia/tissueModels-distance), a genome-scale metabolic model of an organism or community that the file does not name. It holds 437 reactions and 64 genes.
The model file names no subsystems; reactions are grouped by the subsystem or pathway that their identifiers have in BiGG, VMH, KEGG or MetaCyc, so a group may be only a fragment of its pathway.

reaction | equation | compartment | EC | gene rule | PMID
RE3626M: RE3626 | cis-dec-4-enoyl-CoA + dioxygen -> (2-trans,4-cis)-deca-2,4-dienoyl-CoA + hydrogen peroxide | mitochondrion | - | - | -
FAOXC102C101m: reduction(C10:2-->C10:1)m | (2-trans,4-cis)-deca-2,4-dienoyl-CoA + NADPH(4-) -> trans-dec-3-enoyl-CoA(4-) + 3 H+ + NADP(3-) | mitochondrion | - | HGNC:2753 | -
FAOXC101C102m: fatty acid beta oxidation(C10:1-->C10:2)m | cis-dec-4-enoyl-CoA + FAD -> (2-trans,4-cis)-deca-2,4-dienoyl-CoA + FADH2(2-) | mitochondrion | - | HGNC:119 or HGNC:89 | -
FAOXTC122m: isomerization trans(C12:2)m | 4 H+ + (3Z,6Z)-dodecadienoyl-CoA(4-) -> (2-trans,6-cis)-dodeca-2,6-dienoyl-CoA | mitochondrion | - | HGNC:2703 | -
FAOXC183_6Z_9Z_12Zm: Beta oxidation of long chain fatty acid | coenzyme A(4-) + FAD + H2O + gamma-linolenoyl-CoA(4-) + NAD(1-) -> acetyl-CoA(4-) + C16:3 fatty acyl-coa, derived from C18:3 + FADH2(2-) + H+ + NADH(2-) | mitochondrion | - | (HGNC:21497 and HGNC:4801 and HGNC:4803) or (HGNC:4801 and HGNC:4803 and HGNC:88) or (HGNC:4801 and HGNC:4803 and HGNC:89) or (HGNC:4801 and HGNC:4803 and HGNC:92) | -
FAOXC163_4Z_7Z_10Zm: Beta oxidation of long chain fatty acid | C16:3 fatty acyl-coa, derived from C18:3 + coenzyme A(4-) + FAD + H2O + NAD(1-) + NADPH(4-) -> acetyl-CoA(4-) + C14:2 fatty acyl-coa, derived from C18:3 + FADH2(2-) + NADH(2-) + NADP(3-) | mitochondrion | - | (HGNC:14601 and HGNC:21497 and HGNC:2753 and HGNC:4801 and HGNC:4803) or (HGNC:14601 and HGNC:2753 and HGNC:4801 and HGNC:4803 and HGNC:88) or (HGNC:14601 and HGNC:2753 and HGNC:4801 and HGNC:4803 and HGNC:89) or (HGNC:14601 and HGNC:2753 and HGNC:4801 and HGNC:4803 and HGNC:92) or (HGNC:21497 and HGNC:2703 and HGNC:2753 and HGNC:4801 and HGNC:4803) or (HGNC:2703 and HGNC:2753 and HGNC:4801 and HGNC:4803 and HGNC:88) or (HGNC:2703 and HGNC:2753 and HGNC:4801 and HGNC:4803 and HGNC:89) or (HGNC:2703 and HGNC:2753 and HGNC:4801 and HGNC:4803 and HGNC:92) | -
FAOXC142_5Z_8Zm: Beta oxidation of long chain fatty acid | C14:2 fatty acyl-coa, derived from C18:3 + coenzyme A(4-) + FAD + H2O + NAD(1-) -> acetyl-CoA(4-) + C12:2 fatty acyl-coa, derived from C18:3 + FADH2(2-) + H+ + NADH(2-) | mitochondrion | - | (HGNC:21497 and HGNC:4801 and HGNC:4803) or (HGNC:4801 and HGNC:4803 and HGNC:88) or (HGNC:4801 and HGNC:4803 and HGNC:89) or (HGNC:4801 and HGNC:4803 and HGNC:92) | -
FAOXC122_3Z_6Zm: Beta oxidation of long chain fatty acid | C12:2 fatty acyl-coa, derived from C18:3 + coenzyme A(4-) + H2O + NAD(1-) -> acetyl-CoA(4-) + cis-dec-4-enoyl-CoA + H+ + NADH(2-) | mitochondrion | - | (HGNC:14601 and HGNC:4801 and HGNC:4803) or (HGNC:2703 and HGNC:4801 and HGNC:4803) | -
FAOXC101_4Zm: Beta oxidation of fatty acid | cis-dec-4-enoyl-CoA + coenzyme A(4-) + FAD + H2O + NAD(1-) + NADPH(4-) -> acetyl-CoA(4-) + FADH2(2-) + NADH(2-) + NADP(3-) + octanoyl-CoA(4-) | mitochondrion | - | (HGNC:14601 and HGNC:2753 and HGNC:4801 and HGNC:4803 and HGNC:88) or (HGNC:14601 and HGNC:2753 and HGNC:4801 and HGNC:4803 and HGNC:89) or (HGNC:14601 and HGNC:2753 and HGNC:4801 and HGNC:4803 and HGNC:92) or (HGNC:2703 and HGNC:2753 and HGNC:4801 and HGNC:4803 and HGNC:88) or (HGNC:2703 and HGNC:2753 and HGNC:4801 and HGNC:4803 and HGNC:89) or (HGNC:2703 and HGNC:2753 and HGNC:4801 and HGNC:4803 and HGNC:92) | -
FAOXC2051843m: Beta oxidation of fatty acid | coenzyme A(4-) + H2O + NAD(1-) + (5Z,8Z,11Z,14Z,17Z)-icosapentaenoyl-CoA(4-) -> acetyl-CoA(4-) + H+ + NADH(2-) + (6Z,9Z,12Z,15Z)-octadecatetraenoyl-CoA(4-) | mitochondrion | - | HGNC:89 or HGNC:90 | -
FAOXC184C164m: fatty acid beta oxidation(C18:4-->C16:4)m | coenzyme A(4-) + FAD + H2O + NAD(1-) + (6Z,9Z,12Z,15Z)-octadecatetraenoyl-CoA(4-) -> 4,7,10,13-hexadecatetraenoylcoa + acetyl-CoA(4-) + FADH2(2-) + H+ + NADH(2-) | mitochondrion | - | HGNC:4801 and HGNC:4803 and HGNC:92 | -
FAOXC164C165m: fatty acid beta oxidation(C16:4-->C16:5)m | 4,7,10,13-hexadecatetraenoylcoa + FAD -> FADH2(2-) + 2,4,7,10,13-hexadecapentenoylcoa | mitochondrion | - | HGNC:92 | -
FAOXC165C164m: fatty acid beta oxidation (C16:5-->C16:4)m | H+ + 2,4,7,10,13-hexadecapentenoylcoa + NADPH(4-) -> 3,7,10,13-hexadecatetraenoylcoa + NADP(3-) | mitochondrion | - | HGNC:2753 | -
FAOXC164m: isomerization(C16:4)m | 3,7,10,13-hexadecatetraenoylcoa -> 2,7,10,13-hexadecatetraenoylcoa | mitochondrion | - | HGNC:2703 | -
FAOXC164C143m: fatty acid beta oxidation(C16:4-->C14:3)m | 2,7,10,13-hexadecatetraenoylcoa + coenzyme A(4-) + H2O + NAD(1-) -> 5,8,11-tetradecatrienoylcoa + acetyl-CoA(4-) + H+ + NADH(2-) | mitochondrion | - | HGNC:4801 and HGNC:4803 | -
FAOXC143C123m: fatty acid beta oxidation(C14:3-->C12:3)m | 5,8,11-tetradecatrienoylcoa + coenzyme A(4-) + FAD + H2O + NAD(1-) -> 3,6,9-dodecatrienoylcoa + acetyl-CoA(4-) + FADH2(2-) + H+ + NADH(2-) | mitochondrion | - | HGNC:4801 and HGNC:4803 and HGNC:92 | -
FAOXC123m: isomerization(C12:3)m | 3,6,9-dodecatrienoylcoa -> 2,6,9-dodecatrienoylcoa | mitochondrion | - | HGNC:2703 | -
FAOXC123C102m: fatty acid beta oxidation(C12:3-->C10:2)m | 2,6,9-dodecatrienoylcoa + coenzyme A(4-) + H2O + NAD(1-) -> acetyl-CoA(4-) + 4,7-decadienoylcoa + H+ + NADH(2-) | mitochondrion | - | HGNC:3151 and HGNC:4799 and HGNC:83 | -
FAOXC102C103m: fatty acid beta oxidation(C10:2-->C10:3)m | 4,7-decadienoylcoa + FAD -> 2,4,7-decatrienoylcoa + FADH2(2-) | mitochondrion | - | HGNC:89 | -
FAOXC103C102m: fatty acid beta oxidation(C10:3-->C10:2)m | 2,4,7-decatrienoylcoa + H+ + NADPH(4-) -> 3,7-decadienoylcoa + NADP(3-) | mitochondrion | - | HGNC:2753 | -
FAOXC102m: isomerization(C10:2)m | 3,7-decadienoylcoa -> 2,7-decadienoylcoa | mitochondrion | - | HGNC:2703 | -
FAOXC102C81m: fatty acid beta oxidation(C10:2-->C8:1)m | 2,7-decadienoylcoa + coenzyme A(4-) + H2O + NAD(1-) -> acetyl-CoA(4-) + H+ + NADH(2-) + 5-octenoylcoa | mitochondrion | - | HGNC:3151 and HGNC:4799 and HGNC:83 | -
FAOXC81C61m: fatty acid beta oxidation(C8:1-->C6:1)m | coenzyme A(4-) + FAD + H2O + NAD(1-) + 5-octenoylcoa -> acetyl-CoA(4-) + FADH2(2-) + H+ + 3-hexenoylcoa + NADH(2-) | mitochondrion | - | HGNC:3151 and HGNC:4799 and HGNC:83 and HGNC:89 | -
FAOXC61m: isomerization(C6:1)m | 4 H+ + 3-hexenoylcoa -> trans-hex-2-enoyl-CoA | mitochondrion | - | HGNC:2703 | -
FAOXC61C4m: fatty acid beta oxidation(C6:1-->C4:0)m | coenzyme A(4-) + H2O + trans-hex-2-enoyl-CoA + NAD(1-) -> acetyl-CoA(4-) + butyryl-CoA(4-) + 5 H+ + NADH(2-) | mitochondrion | - | HGNC:3151 and HGNC:4799 and HGNC:83 | -
FAOXC184_6Z_9Z_12Z_15Zm: Beta oxidation of fatty acid | coenzyme A(4-) + FAD + H2O + NAD(1-) + (6Z,9Z,12Z,15Z)-octadecatetraenoyl-CoA(4-) -> acetyl-CoA(4-) + C16:4 fatty acyl-coa, derived from C18:4 + FADH2(2-) + H+ + NADH(2-) | mitochondrion | - | (HGNC:21497 and HGNC:4801 and HGNC:4803) or (HGNC:4801 and HGNC:4803 and HGNC:88) or (HGNC:4801 and HGNC:4803 and HGNC:89) or (HGNC:4801 and HGNC:4803 and HGNC:92) | -
FAOXC164_4Z_7Z_10Z_13Zm: Beta oxidation of fatty acid | C16:4 fatty acyl-coa, derived from C18:4 + coenzyme A(4-) + FAD + H2O + NAD(1-) + NADPH(4-) -> acetyl-CoA(4-) + C14:3 fatty acyl-coa, derived from C18:3 + FADH2(2-) + NADH(2-) + NADP(3-) | mitochondrion | - | (HGNC:14601 and HGNC:21497 and HGNC:2753 and HGNC:4801 and HGNC:4803) or (HGNC:14601 and HGNC:2753 and HGNC:4801 and HGNC:4803 and HGNC:88) or (HGNC:14601 and HGNC:2753 and HGNC:4801 and HGNC:4803 and HGNC:89) or (HGNC:14601 and HGNC:2753 and HGNC:4801 and HGNC:4803 and HGNC:92) or (HGNC:21497 and HGNC:2703 and HGNC:2753 and HGNC:4801 and HGNC:4803) or (HGNC:2703 and HGNC:2753 and HGNC:4801 and HGNC:4803 and HGNC:88) or (HGNC:2703 and HGNC:2753 and HGNC:4801 and HGNC:4803 and HGNC:89) or (HGNC:2703 and HGNC:2753 and HGNC:4801 and HGNC:4803 and HGNC:92) | -
FAOXC143_5Z_8Z_11Zm: Beta oxidation of fatty acid | C14:3 fatty acyl-coa, derived from C18:3 + coenzyme A(4-) + FAD + H2O + NAD(1-) -> acetyl-CoA(4-) + C12:3 fatty acyl-coa, derived from C18:3 + FADH2(2-) + H+ + NADH(2-) | mitochondrion | - | (HGNC:21497 and HGNC:4801 and HGNC:4803) or (HGNC:4801 and HGNC:4803 and HGNC:88) or (HGNC:4801 and HGNC:4803 and HGNC:89) or (HGNC:4801 and HGNC:4803 and HGNC:92) | -
FAOXC123_3Z_6Z_9Zm: Beta oxidation of fatty acid | C12:3 fatty acyl-coa, derived from C18:3 + coenzyme A(4-) + H2O + NAD(1-) -> acetyl-CoA(4-) + C10:2 fatty acyl-coa, derived from C18:3 + H+ + NADH(2-) | mitochondrion | - | (HGNC:14601 and HGNC:4801 and HGNC:4803) or (HGNC:2703 and HGNC:4801 and HGNC:4803) | -
FAOXC102_4Z_7Zm: Beta oxidation of fatty acid | C10:2 fatty acyl-coa, derived from C18:3 + coenzyme A(4-) + FAD + H2O + NAD(1-) + NADPH(4-) -> acetyl-CoA(4-) + cis-3-octenoyl-CoA(4-) + FADH2(2-) + NADH(2-) + NADP(3-) | mitochondrion | - | (HGNC:14601 and HGNC:2753 and HGNC:4801 and HGNC:4803 and HGNC:88) or (HGNC:14601 and HGNC:2753 and HGNC:4801 and HGNC:4803 and HGNC:89) or (HGNC:14601 and HGNC:2753 and HGNC:4801 and HGNC:4803 and HGNC:92) or (HGNC:2703 and HGNC:2753 and HGNC:4801 and HGNC:4803 and HGNC:88) or (HGNC:2703 and HGNC:2753 and HGNC:4801 and HGNC:4803 and HGNC:89) or (HGNC:2703 and HGNC:2753 and HGNC:4801 and HGNC:4803 and HGNC:92) | -
FAOXC81_5Zm: Beta oxidation of fatty acid | cis-3-octenoyl-CoA(4-) + coenzyme A(4-) + FAD + H2O + NAD(1-) -> acetyl-CoA(4-) + (Z)-hex-3-enoyl-CoA(4-) + FADH2(2-) + H+ + NADH(2-) | mitochondrion | - | (HGNC:4801 and HGNC:4803 and HGNC:88) or (HGNC:4801 and HGNC:4803 and HGNC:89) | -
FAOXC61_3Zm: Beta oxidation of fatty acid | (Z)-hex-3-enoyl-CoA(4-) + coenzyme A(4-) + H2O + NAD(1-) -> acetyl-CoA(4-) + butyryl-CoA(4-) + H+ + NADH(2-) | mitochondrion | - | (HGNC:14601 and HGNC:4801 and HGNC:4803) or (HGNC:2703 and HGNC:4801 and HGNC:4803) | -
FAOXC2242046m: Beta oxidation of long chain fatty acid | (7Z,10Z,13Z,16Z)-docosatetraenoyl-CoA(4-) + coenzyme A(4-) + FAD + H2O + NAD(1-) -> acetyl-CoA(4-) + arachidonoyl-CoA(4-) + FADH2(2-) + H+ + NADH(2-) | mitochondrion | - | (HGNC:21497 and HGNC:4801 and HGNC:4803) or (HGNC:30211 and HGNC:4801 and HGNC:4803) or (HGNC:4801 and HGNC:4803 and HGNC:88) or (HGNC:4801 and HGNC:4803 and HGNC:92) | -
FAOXC204_5Z_8Z_11Z_14Zm: Beta oxidation of long chain fatty acid | arachidonoyl-CoA(4-) + coenzyme A(4-) + FAD + H2O + NAD(1-) -> acetyl-CoA(4-) + C18:4 fatty acyl-coa + FADH2(2-) + H+ + NADH(2-) | mitochondrion | - | (HGNC:21497 and HGNC:4801 and HGNC:4803) or (HGNC:30211 and HGNC:4801 and HGNC:4803) or (HGNC:4801 and HGNC:4803 and HGNC:88) or (HGNC:4801 and HGNC:4803 and HGNC:92) | -
FAOXC184_3Z_6Z_9Z_12Zm: Beta oxidation of long chain fatty acid | C18:4 fatty acyl-coa + coenzyme A(4-) + H2O + NAD(1-) -> acetyl-CoA(4-) + C16:3 fatty acyl-coa, derived from C18:3 + H+ + NADH(2-) | mitochondrion | - | (HGNC:14601 and HGNC:4801 and HGNC:4803) or (HGNC:2703 and HGNC:4801 and HGNC:4803) | -
FAOXC2251836m: Beta oxidation of fatty acid | 2 coenzyme A(4-) + docosa-4,7,10,13,16-pentaenoyl coenzyme A + 2 H2O + 2 NAD(1-) -> 2 acetyl-CoA(4-) + 2 H+ + gamma-linolenoyl-CoA(4-) + 2 NADH(2-) | mitochondrion | - | HGNC:89 or HGNC:90 | -
FAOXC2252053m: Beta oxidation of long chain fatty acid | coenzyme A(4-) + docosa-4,7,10,13,16-pentaenoyl coenzyme A + H2O + NAD(1-) + dioxygen -> acetyl-CoA(4-) + hydrogen peroxide + H+ + NADH(2-) + (5Z,8Z,11Z,14Z,17Z)-icosapentaenoyl-CoA(4-) | mitochondrion | - | HGNC:89 or HGNC:90 | -
FAOXC205C185m: fatty acid beta oxidation(C20:5-->C18:5)m | coenzyme A(4-) + FAD + H2O + NAD(1-) + (5Z,8Z,11Z,14Z,17Z)-icosapentaenoyl-CoA(4-) -> 3,6,9,12,15-octadecapentenoylcoa + acetyl-CoA(4-) + FADH2(2-) + H+ + NADH(2-) | mitochondrion | - | HGNC:4801 and HGNC:4803 and HGNC:92 | -
FAOXC185m: isomerization(C18:5)m | 3,6,9,12,15-octadecapentenoylcoa -> 2,6,9,12,15-octadecapentenoylcoa | mitochondrion | - | HGNC:2703 | -
FAOXC185C164m: fatty acid beta oxidation(C18:5-->C16:4)m | 2,6,9,12,15-octadecapentenoylcoa + coenzyme A(4-) + H2O + NAD(1-) -> 4,7,10,13-hexadecatetraenoylcoa + acetyl-CoA(4-) + H+ + NADH(2-) | mitochondrion | - | HGNC:4801 and HGNC:4803 and HGNC:92 | -
FAOXC205_5Z_8Z_11Z_14Z_17Zm: Beta oxidation of fatty acid | coenzyme A(4-) + FAD + H2O + NAD(1-) + (5Z,8Z,11Z,14Z,17Z)-icosapentaenoyl-CoA(4-) -> acetyl-CoA(4-) + C18:5 fatty acyl-coa, derived from C20:5 + FADH2(2-) + H+ + NADH(2-) | mitochondrion | - | (HGNC:21497 and HGNC:4801 and HGNC:4803) or (HGNC:30211 and HGNC:4801 and HGNC:4803) or (HGNC:4801 and HGNC:4803 and HGNC:88) or (HGNC:4801 and HGNC:4803 and HGNC:92) | -
FAOXC185_3Z_6Z_9Z_12Z_15Zm: Beta oxidation of fatty acid | C18:5 fatty acyl-coa, derived from C20:5 + coenzyme A(4-) + H2O + NAD(1-) -> acetyl-CoA(4-) + C16:4 fatty acyl-coa, derived from C18:4 + H+ + NADH(2-) | mitochondrion | - | (HGNC:14601 and HGNC:4801 and HGNC:4803) or (HGNC:2703 and HGNC:4801 and HGNC:4803) | -
FAOXC226205m: Beta oxidation of long chain fatty acid | docosahexaenoyl-CoA(4-) + coenzyme A(4-) + FAD + H2O + NAD(1-) + NADPH(4-) -> acetyl-CoA(4-) + FADH2(2-) + NADH(2-) + NADP(3-) + (5Z,8Z,11Z,14Z,17Z)-icosapentaenoyl-CoA(4-) | mitochondrion | - | (HGNC:14601 and HGNC:21497 and HGNC:2753 and HGNC:4801 and HGNC:4803) or (HGNC:14601 and HGNC:2753 and HGNC:30211 and HGNC:4801 and HGNC:4803) or (HGNC:14601 and HGNC:2753 and HGNC:4801 and HGNC:4803 and HGNC:88) or (HGNC:14601 and HGNC:2753 and HGNC:4801 and HGNC:4803 and HGNC:92) or (HGNC:21497 and HGNC:2703 and HGNC:2753 and HGNC:4801 and HGNC:4803) or (HGNC:2703 and HGNC:2753 and HGNC:30211 and HGNC:4801 and HGNC:4803) or (HGNC:2703 and HGNC:2753 and HGNC:4801 and HGNC:4803 and HGNC:88) or (HGNC:2703 and HGNC:2753 and HGNC:4801 and HGNC:4803 and HGNC:92) | -
r0636: Octanoyl-CoA:L-carnitine O-octanoyltransferase EC:2.3.1.137 | O-octanoyl-L-carnitine + coenzyme A(4-) -> (R)-carnitine + octanoyl-CoA(4-) | mitochondrion | - | - | -
r0732: Hexanoyl-CoA:acetyl-CoA C-acyltransferase Fatty acid elongation in mitochondria / Fatty acid metabolism EC:2.3.1.16 | 3-oxooctanoyl-CoA + coenzyme A(4-) -> acetyl-CoA(4-) + 4 H+ + hexanoyl-CoA(4-) | mitochondrion | - | (HGNC:4803 and HGNC:82) or (HGNC:4803 and HGNC:83) | -
HEXCOAACBP: hexanoyl(n-C6:0)-CoA transport | hexanoyl-CoA(4-) [mitochondrion] -> hexanoyl-CoA(4-) [cytoplasm] | several | - | HGNC:2690 | -
FAOXC6040m: Beta oxidation of med/long chain fatty acid | coenzyme A(4-) + FAD + H2O + hexanoyl-CoA(4-) + NAD(1-) -> acetyl-CoA(4-) + butyryl-CoA(4-) + FADH2(2-) + H+ + NADH(2-) | mitochondrion | - | (HGNC:4801 and HGNC:4803 and HGNC:88) or (HGNC:4801 and HGNC:4803 and HGNC:89) or (HGNC:4801 and HGNC:4803 and HGNC:90) or (HGNC:4801 and HGNC:4803 and HGNC:91) | -
FAOXC11C9m: fatty acid beta oxidation(C11-->C9)m | coenzyme A(4-) + FAD + H2O + 3 H+ + NAD(1-) + undecanoylcoa -> acetyl-CoA(4-) + FADH2(2-) + NADH(2-) + nonanoyl-CoA | mitochondrion | - | HGNC:3151 and HGNC:4799 and HGNC:83 and HGNC:89 | -
FAOXC9C7m: fatty acid beta oxidation(C9-->C7)m | coenzyme A(4-) + FAD + H2O + NAD(1-) + nonanoyl-CoA -> acetyl-CoA(4-) + FADH2(2-) + H+ + heptanoyl-CoA + NADH(2-) | mitochondrion | - | HGNC:3151 and HGNC:4799 and HGNC:83 and HGNC:89 | -
FAOXC7C5m: fatty acid beta oxidation(C7-->C5)m | coenzyme A(4-) + FAD + H2O + heptanoyl-CoA + NAD(1-) -> acetyl-CoA(4-) + FADH2(2-) + H+ + NADH(2-) + pentanoyl-CoA | mitochondrion | - | HGNC:3151 and HGNC:4799 and HGNC:83 and HGNC:89 | -
FAOXC5C3x: fatty acid beta oxidation(C5-->C3)m | coenzyme A(4-) + FAD + H2O + NAD(1-) + pentanoyl-CoA -> acetyl-CoA(4-) + FADH2(2-) + 5 H+ + NADH(2-) + propionyl-CoA(4-) | mitochondrion | - | HGNC:3151 and HGNC:4799 and HGNC:83 and HGNC:90 | -
FAOXC121C101m: fatty acid beta oxidation(C12:1-->C10:1)m | coenzyme A(4-) + 5-dodecenoylcoa + FAD + H2O + NAD(1-) -> acetyl-CoA(4-) + trans-dec-3-enoyl-CoA(4-) + FADH2(2-) + H+ + NADH(2-) | mitochondrion | - | HGNC:3151 and HGNC:4799 and HGNC:83 and HGNC:89 | -
FAOXC13C11m: fatty acid beta oxidation(C13-->C11)m | coenzyme A(4-) + FAD + H2O + NAD(1-) + tridecanoylcoa -> acetyl-CoA(4-) + FADH2(2-) + H+ + NADH(2-) + undecanoylcoa | mitochondrion | - | HGNC:4801 and HGNC:4803 and HGNC:92 | -
FAOXC141C121m: fatty acid beta oxidation(C14:1-->C12:1)m | coenzyme A(4-) + FAD + H2O + NAD(1-) + 7-tetradecenoylcoa -> acetyl-CoA(4-) + 5-dodecenoylcoa + FADH2(2-) + H+ + NADH(2-) | mitochondrion | - | HGNC:4801 and HGNC:4803 and HGNC:92 | -
FAOXC15C13m: fatty acid beta oxidation(C15-->C13)m | coenzyme A(4-) + FAD + H2O + NAD(1-) + pentadecanoyl Coenzyme A -> acetyl-CoA(4-) + FADH2(2-) + H+ + NADH(2-) + tridecanoylcoa | mitochondrion | - | HGNC:4801 and HGNC:4803 and HGNC:92 | -
FAOXC162C142m: fatty acid beta oxidation(C16:2-->C14:2)m | coenzyme A(4-) + FAD + H2O + 7,10-hexadecadienoylcoa + NAD(1-) -> acetyl-CoA(4-) + FADH2(2-) + H+ + NADH(2-) + (3E,5Z)-tetradecadienoyl-CoA(4-) | mitochondrion | - | HGNC:4801 and HGNC:4803 and HGNC:92 | -
FAOXC163C143m: fatty acid beta oxidation(C16:3-->C14:3)m | coenzyme A(4-) + FAD + H2O + 7,10,13-hexadecatrienoylcoa + NAD(1-) -> 5,8,11-tetradecatrienoylcoa + acetyl-CoA(4-) + FADH2(2-) + H+ + NADH(2-) | mitochondrion | - | HGNC:4801 and HGNC:4803 and HGNC:92 | -
FAOXC182C162m: fatty acid beta oxidation(C18:2-->C16:2)m | coenzyme A(4-) + FAD + H2O + linoleoyl-CoA + NAD(1-) -> acetyl-CoA(4-) + FADH2(2-) + H+ + 7,10-hexadecadienoylcoa + NADH(2-) | mitochondrion | - | HGNC:4801 and HGNC:4803 and HGNC:92 | -
FAOXC183C163m: fatty acid beta oxidation(C18:3-->C16:3)m | coenzyme A(4-) + FAD + H2O + alpha-linolenoyl-CoA + NAD(1-) -> acetyl-CoA(4-) + FADH2(2-) + H+ + 7,10,13-hexadecatrienoylcoa + NADH(2-) | mitochondrion | - | HGNC:4801 and HGNC:4803 and HGNC:92 | -
FAOXC184C163m: fatty acid beta oxidation (C18:4-->C16:3)m | 2,6,9,12-octadecatetraenoylcoa + coenzyme A(4-) + H2O + NAD(1-) -> 4,7,10-hexadecatrienoylcoa + acetyl-CoA(4-) + H+ + NADH(2-) | mitochondrion | - | HGNC:4801 and HGNC:4803 | -
FAOXC204C184m: fatty acid beta oxidation(C20:4-->C18:4)m | coenzyme A(4-) + 5,8,11,14-eicosatetraenoylcoa + FAD + H2O + NAD(1-) -> 3,6,9,12-octadecatetraenoylcoa + acetyl-CoA(4-) + FADH2(2-) + H+ + NADH(2-) | mitochondrion | - | HGNC:4801 and HGNC:4803 and HGNC:92 | -
FAOXC184m: isomerization of (C18:4)m | 3,6,9,12-octadecatetraenoylcoa -> 2,6,9,12-octadecatetraenoylcoa | mitochondrion | - | HGNC:2703 | -
FAOXC225C204m: fatty acid beta oxidation(C22:5-->C20:4)m | 2,7,10,13,16-docosapentenoylcoa + coenzyme A(4-) + H2O + NAD(1-) -> acetyl-CoA(4-) + 5,8,11,14-eicosatetraenoylcoa + H+ + NADH(2-) | mitochondrion | - | HGNC:4801 and HGNC:4803 | -
FAOXC226C205m: fatty acid beta oxidation(C22:6-->C20:5)m | 2,7,10,13,16,19-docosahexenoylcoa + coenzyme A(4-) + H2O + NAD(1-) -> acetyl-CoA(4-) + H+ + NADH(2-) + (5Z,8Z,11Z,14Z,17Z)-icosapentaenoyl-CoA(4-) | mitochondrion | - | HGNC:4801 and HGNC:4803 and HGNC:92 | -
FAOXTC162TC142m: fatty acid beta oxidation trans(C16:2-->C14:2)m | coenzyme A(4-) + FAD + H2O + NAD(1-) + trans7,10-hexadecadienoylcoa -> acetyl-CoA(4-) + FADH2(2-) + H+ + NADH(2-) + (3E,5Z)-tetradecadienoyl-CoA(4-) | mitochondrion | - | HGNC:4801 and HGNC:4803 and HGNC:92 | -
FAOXTC182TC162m: fatty acid beta oxidation trans(C18:2-->C16:2)m | coenzyme A(4-) + FAD + H2O + linoelaidyl coenzyme A + NAD(1-) -> acetyl-CoA(4-) + FADH2(2-) + H+ + NADH(2-) + trans7,10-hexadecadienoylcoa | mitochondrion | - | HGNC:4801 and HGNC:4803 and HGNC:92 | -
FAOXC162C162OHm: fatty acid beta oxidation(C16:2-->C16:2OH)m | FAD + H2O + trans7,10-hexadecadienoylcoa -> 3-hydroxy trans7,10-hexadecadienoylcoa + FADH2(2-) | mitochondrion | - | HGNC:4801 and HGNC:92 | -
C162ACBP: transport of 3-hydroxy trans7,10-hexadecadienoylcoa from mitochondria into cytosol | 3-hydroxy trans7,10-hexadecadienoylcoa [mitochondrion] <-> 3-hydroxy trans7,10-hexadecadienoylcoa [cytoplasm] | several | - | HGNC:2690 | -
FAOXC101_4Em: Beta oxidation of fatty acid | C10:1 fatty acyl-coa, derived from C18:2 + coenzyme A(4-) + FAD + H2O + NAD(1-) + NADPH(4-) -> acetyl-CoA(4-) + FADH2(2-) + NADH(2-) + NADP(3-) + octanoyl-CoA(4-) | mitochondrion | - | (HGNC:14601 and HGNC:2753 and HGNC:4801 and HGNC:4803 and HGNC:88) or (HGNC:14601 and HGNC:2753 and HGNC:4801 and HGNC:4803 and HGNC:89) or (HGNC:14601 and HGNC:2753 and HGNC:4801 and HGNC:4803 and HGNC:92) or (HGNC:2703 and HGNC:2753 and HGNC:4801 and HGNC:4803 and HGNC:88) or (HGNC:2703 and HGNC:2753 and HGNC:4801 and HGNC:4803 and HGNC:89) or (HGNC:2703 and HGNC:2753 and HGNC:4801 and HGNC:4803 and HGNC:92) | -
r0731: (S)-Hydroxyoctanoyl-CoA hydro-lyase Fatty acid elongation in mitochondria / Fatty acid metabolism EC:4.2.1.17 | trans-oct-2-enoyl-CoA + H2O -> (S)-3-hydroxyoctanoyl-CoA | mitochondrion | - | HGNC:3151 and HGNC:3247 and HGNC:4801 | -
r0730: (S)-Hydroxyoctanoyl-CoA:NAD+ oxidoreductase Fatty acid elongation in mitochondria / Fatty acid metabolism EC:1.1.1.211 | (S)-3-hydroxyoctanoyl-CoA + NAD(1-) -> 3-oxooctanoyl-CoA + H+ + NADH(2-) | mitochondrion | - | HGNC:4799 or (HGNC:4801 and HGNC:4803) | -
RE2999M: RE2999 | trans-2-cis,cis-5,8-tetradecatrienoyl-CoA <-> (3E,5Z,8Z)-tetradecatrienoyl-CoA | mitochondrion | - | HGNC:14601 or HGNC:2703 or HGNC:3247 | -
RE3000M: RE3000 | (3E,5Z,8Z)-tetradecatrienoyl-CoA <-> trans-2-cis,cis-4,8-tetradecatrienoyl-CoA | mitochondrion | - | HGNC:3149 | -
RE2998M: RE2998 | cis,cis-myristo-5,8-dienoyl-CoA + dioxygen -> trans-2-cis,cis-5,8-tetradecatrienoyl-CoA + hydrogen peroxide | mitochondrion | - | HGNC:119 | -
RE2992M: RE2992 | 3Z,7Z,10Z-hexadecatrienoyl-CoA <-> trans,cis,cis-2,7,10-hexadecatrienoyl-CoA | mitochondrion | - | HGNC:14601 or HGNC:2703 or HGNC:3247 | -
FAOXC141C141OHm: fatty acid beta oxidation(C14:1-->C14:1OH)m | FAD + H2O + 7-tetradecenoylcoa -> 3-hydroxy tetradecenoyl-7-coa + FADH2(2-) | mitochondrion | - | HGNC:4801 and HGNC:92 | -
C141ACBP: transport of 3-hydroxytetradecenoyl coa from mitochondria into cytosol | 3-hydroxy tetradecenoyl-7-coa [mitochondrion] <-> 3-hydroxy tetradecenoyl-7-coa [cytoplasm] | several | - | HGNC:2690 | -
r0641: (5-Glutamyl)-peptide:amino-acid 5-glutamyltransferase Arachidonic acid metabolism EC:2.3.2.2 | H2O + leukotriene C4(2-) <-> L-glutamate(1-) + leukotriene D4 | cytoplasm | 3.4.19.14 | HGNC:4250 or HGNC:4251 or HGNC:4260 or HGNC:26891 or HGNC:4259 or HGNC:16437 or HGNC:18596 or HGNC:33426 | -
r0715: (S)-3-Hydroxyhexadecanoyl-CoA:NAD+ oxidoreductase Fatty acid elongation in mitochondria / Fatty acid metabolism EC:1.1.1.35 EC:1.1.1.211 | (S)-3-hydroxypalmitoyl-CoA(4-) + NAD(1-) -> 3-oxopalmitoyl-CoA(4-) + H+ + NADH(2-) | peroxisome | - | HGNC:3247 or HGNC:5213 | -
RE0512X: RE0512 | (3S)-3-hydroxylinoleoyl-CoA + NAD(1-) <-> 3-oxolinoleoyl-CoA + H+ + NADH(2-) | peroxisome | - | HGNC:3247 or HGNC:5213 | -
RE1531X: RE1531 | 3-oxolinoleoyl-CoA + coenzyme A(4-) <-> cis,cis-palmito-7,10-dienoyl-CoA + acetyl-CoA(4-) | peroxisome | - | HGNC:82 | -
RE1517X: RE1517 | cis,cis-palmito-7,10-dienoyl-CoA + FAD <-> trans,cis,cis-2,7,10-hexadecatrienoyl-CoA + FADH2(2-) | peroxisome | - | - | -
RE1522X: RE1522 | trans,cis,cis-2,7,10-hexadecatrienoyl-CoA + H2O <-> (3S)-3-hydroxy-cis,cis-palmito-7,10-dienoyl-CoA | peroxisome | - | HGNC:3247 | -
RE1525X: RE1525 | (3S)-3-hydroxy-cis,cis-palmito-7,10-dienoyl-CoA + NAD(1-) <-> 3-oxo-cis,cis-7,10-hexadecadienoyl-CoA + H+ + NADH(2-) | peroxisome | - | HGNC:3247 or HGNC:5213 | -
RE1532X: RE1532 | 3-oxo-cis,cis-7,10-hexadecadienoyl-CoA + coenzyme A(4-) <-> cis,cis-myristo-5,8-dienoyl-CoA + acetyl-CoA(4-) | peroxisome | - | HGNC:82 | -
RE1518X: RE1518 | cis,cis-myristo-5,8-dienoyl-CoA + FAD <-> trans-2-cis,cis-5,8-tetradecatrienoyl-CoA + FADH2(2-) | peroxisome | - | - | -
RE1521X: RE1521 | trans-2-cis,cis-5,8-tetradecatrienoyl-CoA + H2O <-> 3(S)-hydroxy-5Z,8Z-tetradecadienoyl-CoA | peroxisome | - | HGNC:3247 | -
RE1526X: RE1526 | 3(S)-hydroxy-5Z,8Z-tetradecadienoyl-CoA + NAD(1-) <-> 3-oxo-cis,cis-5,8-tetradecadienoyl-CoA + H+ + NADH(2-) | peroxisome | - | HGNC:3247 or HGNC:5213 | -
RE1533X: RE1533 | 3-oxo-cis,cis-5,8-tetradecadienoyl-CoA + coenzyme A(4-) + 4 H+ <-> (3Z,6Z)-dodecadienoyl-CoA + acetyl-CoA(4-) | peroxisome | - | HGNC:82 | -
RE1573X: RE1573 | (3Z,6Z)-dodecadienoyl-CoA <-> (2-trans,6-cis)-dodeca-2,6-dienoyl-CoA | peroxisome | - | HGNC:14601 or HGNC:5213 | -
RE1520X: RE1520 | H2O + (2-trans,6-cis)-dodeca-2,6-dienoyl-CoA <-> (3S)-3-hydroxydodec-cis-6-enoyl-CoA + 4 H+ | peroxisome | - | HGNC:3247 | -
RE1527X: RE1527 | (3S)-3-hydroxydodec-cis-6-enoyl-CoA + NAD(1-) <-> 3-oxolaur-6-cis-enoyl-CoA + H+ + NADH(2-) | peroxisome | - | HGNC:3247 or HGNC:5213 | -
RE1534X: RE1534 | 3-oxolaur-6-cis-enoyl-CoA + coenzyme A(4-) + 4 H+ <-> acetyl-CoA(4-) + cis-dec-4-enoyl-CoA | peroxisome | - | HGNC:82 | -
RE2988X: RE2988 | 3-oxo-dihomo-gama-linolenoyl-CoA + coenzyme A(4-) <-> acetyl-CoA(4-) + gamma-linolenoyl-CoA(4-) | peroxisome | - | HGNC:82 | -
RE2989X: RE2989 | 3-oxo-6Z,9Z,12Z-octadecatrienoyl-CoA + coenzyme A(4-) <-> 4Z,7Z,10Z-hexadecatrienoyl-CoA + acetyl-CoA(4-) | peroxisome | - | HGNC:82 | -
RE2994X: RE2994 | 4Z,7Z,10Z-hexadecatrienoyl-CoA + dioxygen -> 2E,4Z,7Z,10Z-hexadecatetraenoyl-CoA + hydrogen peroxide | peroxisome | - | HGNC:119 or HGNC:120 or HGNC:121 | -
RE2993X: RE2993 | 2E,4Z,7Z,10Z-hexadecatetraenoyl-CoA + H+ + NADPH(4-) <-> 3Z,7Z,10Z-hexadecatrienoyl-CoA + NADP(3-) | peroxisome | - | HGNC:2754 | -
RE2992X: RE2992 | 3Z,7Z,10Z-hexadecatrienoyl-CoA <-> trans,cis,cis-2,7,10-hexadecatrienoyl-CoA | peroxisome | - | HGNC:14601 or HGNC:3247 | -
RE2996X: RE2996 | 2-trans-cis,cis,cis,cis-4,8,11,14-eicosapentaenoyl-CoA + H+ + NADPH(4-) <-> trans-3-cis-8,11,14-eicosatetraenoyl-CoA + NADP(3-) | peroxisome | - | HGNC:2754 | -
RE3002X: RE3002 | trans-2-cis,cis,cis-8,11,14-eicosatetraenoyl-CoA <-> trans-3-cis-8,11,14-eicosatetraenoyl-CoA | peroxisome | - | HGNC:14601 or HGNC:3247 | -
FAOXC15NADPx: fatty acid alpha oxidation(2-Hydroxyphytanoyl-CoA)(nadp)x | H2O + NADP(3-) + 2-hydroxyphytanoyl-CoA(4-) -> formyl-CoA(4-) + 2 H+ + NADPH(4-) + pristanic acid | peroxisome | - | HGNC:17856 and HGNC:403 | -
FAOXC102C101x: fatty acid beta oxidation(C10:2-->C10:1)x | (2-trans,4-cis)-deca-2,4-dienoyl-CoA + NADPH(4-) -> trans-dec-3-enoyl-CoA(4-) + 3 H+ + NADP(3-) | peroxisome | - | HGNC:2754 | -
FAOXC101x: isomerization(C10:1)x | trans-dec-3-enoyl-CoA(4-) -> trans-dec-2-enoyl-CoA(4-) | peroxisome | - | HGNC:14601 or HGNC:3247 | -
FAOXC101C8x: fatty acid beta oxidation(C10:1-->C8:0)x | coenzyme A(4-) + trans-dec-2-enoyl-CoA(4-) + H2O + NAD(1-) -> acetyl-CoA(4-) + H+ + NADH(2-) + octanoyl-CoA(4-) | peroxisome | - | HGNC:3247 and HGNC:5213 and HGNC:82 | -
RE3158X: RE3158 | 3-oxo-all-cis-6,9,12,15,18-tetracosapentaenoyl-CoA + coenzyme A(4-) <-> Adrenoyl-CoA + acetyl-CoA(4-) | peroxisome | - | HGNC:82 | -
RE2987X: RE2987 | 3(S)-hydroxy-dihomo-gama-linolenoyl-CoA + NAD(1-) <-> 3-oxo-dihomo-gama-linolenoyl-CoA + H+ + NADH(2-) | peroxisome | - | HGNC:3247 or HGNC:5213 | -
RE2991X: RE2991 | 3(S)-hydroxy-6Z,9Z,12Z-octadecatrienoyl-CoA + NAD(1-) <-> 3-oxo-6Z,9Z,12Z-octadecatrienoyl-CoA + H+ + NADH(2-) | peroxisome | - | HGNC:3247 or HGNC:5213 | -
RE3076X: RE3076 | H2O + NAD(1-) + Pristanal c <-> 2 H+ + NADH(2-) + pristanic acid | peroxisome | - | - | -
RE3082X: RE3082 | 3(R)-hydroxy-pristanoyl-CoA + NAD(1-) <-> 3-oxopristanoyl-CoA(4-) + H+ + NADH(2-) | peroxisome | - | HGNC:3247 or HGNC:5213 | -
RE3156X: RE3156 | 3(S)-hydroxy-tetracosa-6,9,12,15,18-all-cis-pentaenoyl-CoA + NAD(1-) <-> 3-oxo-all-cis-6,9,12,15,18-tetracosapentaenoyl-CoA + H+ + NADH(2-) | peroxisome | - | HGNC:3247 or HGNC:5213 | -
FAOXC15ATPx: fatty acid activation(C15)x | ATP(4-) + coenzyme A(4-) + pristanic acid -> AMP(2-) + diphosphate(3-) + pristanoyl-CoA | peroxisome | - | HGNC:10996 | -
RE3074X: RE3074 | (2R,6S,10S)-pristanate + ATP(4-) + coenzyme A(4-) <-> (2S)-pristanoyl-CoA + AMP(2-) + diphosphate(3-) | peroxisome | - | HGNC:10996 or HGNC:16496 or HGNC:16526 or HGNC:3569 or HGNC:3570 or HGNC:3571 | -
FAOXC15BRC13BRx: fatty acid beta oxidation(C15br-->C13br)x | coenzyme A(4-) + H2O + NAD(1-) + dioxygen + pristanoyl-CoA -> hydrogen peroxide + H+ + NADH(2-) + propionyl-CoA(4-) + 4,8,12-trimethyltridecanoyl-CoA(4-) | peroxisome | - | HGNC:121 and HGNC:3247 and HGNC:5213 and HGNC:82 | -
FAOXC13BRC11BRx: fatty acid beta oxidation(C13br-->C11br)x | coenzyme A(4-) + H2O + NAD(1-) + dioxygen + 4,8,12-trimethyltridecanoyl-CoA(4-) -> acetyl-CoA(4-) + hydrogen peroxide + H+ + NADH(2-) + 2,6,10-trimethyl undecanoylcoa | peroxisome | - | HGNC:121 and HGNC:3247 and HGNC:5213 and HGNC:82 | -
FAOXC11BRC9BRx: fatty acid beta oxidation(C11br-->C9br)x | coenzyme A(4-) + H2O + NAD(1-) + dioxygen + 2,6,10-trimethyl undecanoylcoa -> 4,8 dimethylnonanoyl-CoA + hydrogen peroxide + H+ + NADH(2-) + propionyl-CoA(4-) | peroxisome | - | HGNC:121 and HGNC:3247 and HGNC:5213 and HGNC:82 | -
FAOXCPRIST1x: Peroxisomal lumped long chain fatty acid oxidation | coenzyme A(4-) + H2O + NAD(1-) + dioxygen + pristanoyl-CoA -> C13 (trimethyl) fatty acyl-coa + hydrogen peroxide + H+ + NADH(2-) + propionyl-CoA(4-) | peroxisome | - | (HGNC:10606 and HGNC:121 and HGNC:2754 and (HGNC:3247 or HGNC:5213)) or (HGNC:121 and HGNC:2754 and (HGNC:3247 or HGNC:5213) and HGNC:82) | -
FAOXCPRIST2x: Peroxisomal lumped long chain fatty acid oxidation | C13 (trimethyl) fatty acyl-coa + coenzyme A(4-) + H2O + NAD(1-) + dioxygen -> acetyl-CoA(4-) + C11 (trimethyl) fatty acyl-coa + hydrogen peroxide + H+ + NADH(2-) | peroxisome | - | (HGNC:10606 and HGNC:121 and HGNC:2754 and (HGNC:3247 or HGNC:5213)) or (HGNC:121 and HGNC:2754 and (HGNC:3247 or HGNC:5213) and HGNC:82) | -
FAOXCPRIST3x: Peroxisomal lumped long chain fatty acid oxidation | C11 (trimethyl) fatty acyl-coa + coenzyme A(4-) + H2O + NAD(1-) + dioxygen -> 4,8 dimethylnonanoyl-CoA + hydrogen peroxide + H+ + NADH(2-) + propionyl-CoA(4-) | peroxisome | - | (HGNC:10606 and HGNC:121 and HGNC:2754 and (HGNC:3247 or HGNC:5213)) or (HGNC:121 and HGNC:2754 and (HGNC:3247 or HGNC:5213) and HGNC:82) | -
r0637: Octanoyl-CoA:L-carnitine O-octanoyltransferase EC:2.3.1.137 | (R)-carnitine + octanoyl-CoA(4-) -> O-octanoyl-L-carnitine + coenzyme A(4-) | peroxisome | - | HGNC:2366 | -
r0433: Palmitoyl-CoA:L-carnitine O-palmitoyltransferase Fatty acid metabolism EC:2.3.1.21 | O-malonylcarnitine + coenzyme A(4-) -> (R)-carnitine + H+ + malonyl-CoA(5-) | peroxisome | - | HGNC:2342 or HGNC:2366 | -
r0440: Palmitoyl-CoA:L-carnitine O-palmitoyltransferase Fatty acid metabolism EC:2.3.1.21 | (R)-carnitine + linoleoyl-CoA -> coenzyme A(4-) + O-linoelaidylcarnitine | peroxisome | - | - | -
ADPCOACROT: production of adipoyl carnitine | adipoyl-CoA + (R)-carnitine <-> adipoyl carnitine + coenzyme A(4-) | peroxisome | - | HGNC:2366 | -
FAOXC102C81x: fatty acid beta oxidation(C10:2-->C8:1)x | 2,7-decadienoylcoa + coenzyme A(4-) + H2O + NAD(1-) -> acetyl-CoA(4-) + H+ + NADH(2-) + 5-octenoylcoa | peroxisome | - | HGNC:3247 and HGNC:5213 and HGNC:82 | -
FAOXC81C61x: fatty acid beta oxidation(C8:1-->C6:1)x | coenzyme A(4-) + H2O + NAD(1-) + dioxygen + 5-octenoylcoa -> acetyl-CoA(4-) + hydrogen peroxide + H+ + 3-hexenoylcoa + NADH(2-) | peroxisome | - | HGNC:119 and HGNC:3247 and HGNC:5213 and HGNC:82 | -
FAOXC61x: isomerization(C6:1)x | 4 H+ + 3-hexenoylcoa -> trans-hex-2-enoyl-CoA | peroxisome | - | HGNC:14601 or HGNC:3247 | -
FAOXC61C4x: fatty acid beta oxidation(C6:1-->C4:0)x | coenzyme A(4-) + H2O + trans-hex-2-enoyl-CoA + NAD(1-) -> acetyl-CoA(4-) + butyryl-CoA(4-) + 5 H+ + NADH(2-) | peroxisome | - | HGNC:3247 and HGNC:5213 and HGNC:82 | -
FAOXC10DCC8DCx: fatty acid beta oxidation(C10DC-->C8DC) | coenzyme A(4-) + H2O + NAD(1-) + dioxygen + sebacoylcoa -> acetyl-CoA(4-) + hydrogen peroxide + H+ + NADH(2-) + suberylcoa | peroxisome | - | HGNC:119 and HGNC:3247 and HGNC:5213 and HGNC:82 | -
FAOXC8DCC6DCx: fatty acid beta oxidation(C8DC-->C6DC)x | coenzyme A(4-) + H2O + NAD(1-) + dioxygen + suberylcoa -> acetyl-CoA(4-) + adipoyl-CoA + hydrogen peroxide + H+ + NADH(2-) | peroxisome | - | HGNC:119 and HGNC:3247 and HGNC:5213 and HGNC:82 | -
FAOXC6DCC4DCx: fatty acid beta oxidation(C6DC-->C4DC)x | adipoyl-CoA + coenzyme A(4-) + H2O + NAD(1-) + dioxygen -> acetyl-CoA(4-) + hydrogen peroxide + H+ + NADH(2-) + succinyl-CoA(5-) | peroxisome | - | HGNC:119 and HGNC:3247 and HGNC:5213 and HGNC:82 | -
SUCCCROT: production of succinyl carnitine | (R)-carnitine + succinyl-CoA(5-) <-> succinyl carnitine + coenzyme A(4-) | peroxisome | - | HGNC:2366 | -
FAOXC121C10x: fatty acid beta xoidation(C12:1-->C10)x | coenzyme A(4-) + trans-dodec-2-enoyl-CoA(4-) + H2O + NAD(1-) -> acetyl-CoA(4-) + decanoyl-CoA(4-) + H+ + NADH(2-) | peroxisome | - | HGNC:3247 and HGNC:5213 and HGNC:82 | -
FAOXC10080x: Beta oxidation of long chain fatty acid | coenzyme A(4-) + decanoyl-CoA(4-) + H2O + NAD(1-) + dioxygen -> acetyl-CoA(4-) + hydrogen peroxide + H+ + NADH(2-) + octanoyl-CoA(4-) | peroxisome | - | (HGNC:10606 and HGNC:119 and (HGNC:3247 or HGNC:5213)) or (HGNC:119 and (HGNC:3247 or HGNC:5213) and HGNC:82) | -
FAOXC8C6x: fatty acid beta oxidation(C8-->C6)x | coenzyme A(4-) + H2O + NAD(1-) + dioxygen + octanoyl-CoA(4-) -> acetyl-CoA(4-) + hydrogen peroxide + H+ + hexanoyl-CoA(4-) + NADH(2-) | peroxisome | - | HGNC:119 and HGNC:3247 and HGNC:5213 and HGNC:82 | -
FAOXC123C102x: fatty acid beta oxidation(C12:3-->C10:2)x | 2,6,9-dodecatrienoylcoa + coenzyme A(4-) + H2O + NAD(1-) -> acetyl-CoA(4-) + 4,7-decadienoylcoa + H+ + NADH(2-) | peroxisome | - | HGNC:3247 and HGNC:5213 and HGNC:82 | -
FAOXC102C103x: fatty acid beta oxidation(C10:2-->C10:3)x | 4,7-decadienoylcoa + dioxygen -> 2,4,7-decatrienoylcoa + hydrogen peroxide | peroxisome | - | HGNC:119 | -
FAOXC103C102x: fatty acid beta oxidation(C10:3-->C10:2)x | 2,4,7-decatrienoylcoa + H+ + NADPH(4-) -> 3,7-decadienoylcoa + NADP(3-) | peroxisome | - | HGNC:2754 | -
FAOXC102x: isomerization(C10:2)x | 3,7-decadienoylcoa -> 2,7-decadienoylcoa | peroxisome | - | HGNC:14601 or HGNC:3247 | -
FAOXC12DCC10DCx: fatty acid beta oxidation(C12DC-->C10DC)x | dodecanedioylcoa + coenzyme A(4-) + H2O + NAD(1-) + dioxygen -> acetyl-CoA(4-) + hydrogen peroxide + H+ + NADH(2-) + sebacoylcoa | peroxisome | - | HGNC:119 and HGNC:3247 and HGNC:5213 and HGNC:82 | -
SEBCOACROT: production of sebacoyl carnitine | (R)-carnitine + sebacoylcoa <-> sebacoyl carnitine + coenzyme A(4-) | peroxisome | - | HGNC:2366 | -
FAOXC12DCx: production of dodecanedioyl carnitine | dodecanedioylcoa + (R)-carnitine <-> dodecanedioyl carnitine + coenzyme A(4-) | peroxisome | - | HGNC:2366 | -